A KEGG organism pathway
Organism: Neisseria chenwenguii (Prokaryotes > Bacteria > Betaproteobacteria > Neisseria)
Projected from a reference pathway through KEGG orthologs, so not all of it need apply to this organism.

## Reaction sequence 1
1) beta-D-Glucose 6-phosphate => D-Glucono-1,5-lactone 6-phosphate. beta-D-Glucose 6-phosphate + NADP+ <=> D-Glucono-1,5-lactone 6-phosphate + NADPH + H+ (R02736, EC 1.1.1.363, 1.1.1.49). Catalysed by glucose-6-phosphate 1-dehydrogenase: zwf (BG910_00965). Alternatively: beta-D-Glucose 6-phosphate + NAD+ <=> D-Glucono-1,5-lactone 6-phosphate + NADH + H+ (R10907, EC 1.1.1.363). Catalysed by glucose-6-phosphate 1-dehydrogenase: zwf.
2) D-Glucono-1,5-lactone 6-phosphate => 6-Phospho-D-gluconate. D-Glucono-1,5-lactone 6-phosphate + H2O <=> 6-Phospho-D-gluconate (R02035, EC 3.1.1.31). Catalysed by 6-phosphogluconolactonase: pgl (BG910_00960).
3) 6-Phospho-D-gluconate => D-Ribulose 5-phosphate. 6-Phospho-D-gluconate + NADP+ <=> D-Ribulose 5-phosphate + CO2 + NADPH + H+ (R01528, EC 1.1.1.44). Catalysed by 6-phosphogluconate dehydrogenase: BG910_05845. Alternatively: 6-Phospho-D-gluconate + NAD+ <=> D-Ribulose 5-phosphate + CO2 + NADH + H+ (R10221, EC 1.1.1.343). Catalysed by 6-phosphogluconate dehydrogenase: BG910_05845.
4) D-Ribulose 5-phosphate <=> D-Xylulose 5-phosphate (R01529, EC 5.1.3.1). Catalysed by ribulose-phosphate 3-epimerase: BG910_00875.
5) From the product of step 3: D-Ribulose 5-phosphate <=> D-Ribose 5-phosphate. D-Ribose 5-phosphate <=> D-Ribulose 5-phosphate (R01056, EC 5.3.1.6). Catalysed by ribose 5-phosphate isomerase A: BG910_00890.
6) D-Ribose 5-phosphate + D-Xylulose 5-phosphate <=> Sedoheptulose 7-phosphate + D-Glyceraldehyde 3-phosphate. Sedoheptulose 7-phosphate + D-Glyceraldehyde 3-phosphate <=> D-Ribose 5-phosphate + D-Xylulose 5-phosphate (R01641, EC 2.2.1.1). Catalysed by transketolase: tkt (BG910_08945).
7) Sedoheptulose 7-phosphate + D-Glyceraldehyde 3-phosphate <=> D-Erythrose 4-phosphate + D-Fructose 6-phosphate (R08575, EC 2.2.1.2). Catalysed by transaldolase: tal (BG910_06680).
8) D-Erythrose 4-phosphate + D-Xylulose 5-phosphate <=> D-Fructose 6-phosphate + D-Glyceraldehyde 3-phosphate. D-Fructose 6-phosphate + D-Glyceraldehyde 3-phosphate <=> D-Erythrose 4-phosphate + D-Xylulose 5-phosphate (R01067, EC 2.2.1.1). Catalysed by transketolase: tkt.
9) D-Fructose 6-phosphate <=> alpha-D-Glucose 6-phosphate. alpha-D-Glucose 6-phosphate <=> D-Fructose 6-phosphate (R13199, EC 5.3.1.9). Catalysed by glucose-6-phosphate isomerase: BG910_00945, BG910_07015.
10) alpha-D-Glucose 6-phosphate <=> beta-D-Glucose 6-phosphate (R02739, EC 5.3.1.9). Catalysed by glucose-6-phosphate isomerase: BG910_00945, BG910_07015.

## Reaction sequence 2
1) Acetyl-CoA + Oxaloacetate <=> Citrate. Citrate + CoA <=> Acetyl-CoA + H2O + Oxaloacetate (R00351, EC 2.3.3.1). Catalysed by citrate synthase: gltA (BG910_01940).
2) Citrate => Isocitrate. Citrate <=> cis-Aconitate + H2O (R01325, EC 4.2.1.3). Catalysed by aconitate hydratase 2 / 2-methylisocitrate dehydratase: acnB (BG910_09890). Then: Isocitrate <=> cis-Aconitate + H2O (R01900, EC 4.2.1.3). Catalysed by aconitate hydratase 2 / 2-methylisocitrate dehydratase: acnB. Alternatively: Citrate <=> Isocitrate (R01324, EC 4.2.1.3). Catalysed by aconitate hydratase 2 / 2-methylisocitrate dehydratase: acnB.
3) Isocitrate => 2-Oxoglutarate. Isocitrate + NADP+ <=> Oxalosuccinate + NADPH + H+ (R01899, EC 1.1.1.42). Catalysed by isocitrate dehydrogenase: BG910_02305. Then: Oxalosuccinate <=> 2-Oxoglutarate + CO2 (R00268, EC 1.1.1.42). Catalysed by isocitrate dehydrogenase: BG910_02305. Alternatively: Isocitrate + NADP+ <=> 2-Oxoglutarate + CO2 + NADPH + H+ (R00267, EC 1.1.1.42). Catalysed by isocitrate dehydrogenase: BG910_02305.
4) 2-Oxoglutarate + Enzyme N6-(lipoyl)lysine => [Dihydrolipoyllysine-residue succinyltransferase] S-succinyldihydrolipoyllysine. 2-Oxoglutarate + Thiamin diphosphate <=> 3-Carboxy-1-hydroxypropyl-ThPP + CO2 (R00621, EC 1.2.4.2). Catalysed by 2-oxoglutarate dehydrogenase E1 component: BG910_01935. Then: 3-Carboxy-1-hydroxypropyl-ThPP + Enzyme N6-(lipoyl)lysine <=> [Dihydrolipoyllysine-residue succinyltransferase] S-succinyldihydrolipoyllysine + Thiamin diphosphate (R03316, EC 1.2.4.2). Catalysed by 2-oxoglutarate dehydrogenase E1 component: BG910_01935. Alternatively: 2-Oxoglutarate + Enzyme N6-(lipoyl)lysine <=> [Dihydrolipoyllysine-residue succinyltransferase] S-succinyldihydrolipoyllysine + CO2 (R01700, EC 1.2.4.2). Catalysed by 2-oxoglutarate dehydrogenase E1 component: BG910_01935.
5) [Dihydrolipoyllysine-residue succinyltransferase] S-succinyldihydrolipoyllysine => Succinyl-CoA + Enzyme N6-(dihydrolipoyl)lysine. Succinyl-CoA + Enzyme N6-(dihydrolipoyl)lysine <=> CoA + [Dihydrolipoyllysine-residue succinyltransferase] S-succinyldihydrolipoyllysine (R02570, EC 2.3.1.61). Catalysed by 2-oxoglutarate dehydrogenase E2 component (dihydrolipoamide succinyltransferase): BG910_01930.
6) Enzyme N6-(dihydrolipoyl)lysine => Enzyme N6-(lipoyl)lysine. Enzyme N6-(dihydrolipoyl)lysine + NAD+ <=> Enzyme N6-(lipoyl)lysine + NADH + H+ (R07618, EC 1.8.1.4). Catalysed by dihydrolipoyl dehydrogenase: lpdA (BG910_00800), lpdA (BG910_01920), BG910_02190.
7) Succinyl-CoA <=> Succinate. ATP + Succinate + CoA <=> ADP + Orthophosphate + Succinyl-CoA (R00405, EC 6.2.1.5). Catalysed by succinyl-CoA synthetase alpha subunit: BG910_01905; succinyl-CoA synthetase beta subunit: BG910_01910.
8) Succinate <=> Fumarate. Quinone + Succinate <=> Hydroquinone + Fumarate (R02164, EC 1.3.5.1). Catalysed by succinate dehydrogenase flavoprotein subunit: sdhA (BG910_01955); succinate dehydrogenase iron-sulfur subunit: sdhB (BG910_01950); succinate dehydrogenase cytochrome b subunit: sdhC (BG910_01965); succinate dehydrogenase membrane anchor subunit: sdhD (BG910_01960).
9) Fumarate <=> (S)-Malate. (S)-Malate <=> Fumarate + H2O (R01082, EC 4.2.1.2). Catalysed by fumarate hydratase, class I: BG910_11300.
10) (S)-Malate => Oxaloacetate. (S)-Malate + Quinone <=> Oxaloacetate + Hydroquinone (R00361, EC 1.1.5.4). Catalysed by malate dehydrogenase (quinone): BG910_06820.

## Reaction sequence 3
1) Glycerone phosphate <=> D-Glyceraldehyde 3-phosphate. D-Glyceraldehyde 3-phosphate <=> Glycerone phosphate (R01015, EC 5.3.1.1). Catalysed by triosephosphate isomerase (TIM): BG910_03355.
2) D-Glyceraldehyde 3-phosphate <=> 3-Phospho-D-glyceroyl phosphate. D-Glyceraldehyde 3-phosphate + Orthophosphate + NAD+ <=> 3-Phospho-D-glyceroyl phosphate + NADH + H+ (R01061, EC 1.2.1.12). Catalysed by glyceraldehyde 3-phosphate dehydrogenase (phosphorylating): gap (BG910_05860), gap (BG910_07625).
3) 3-Phospho-D-glyceroyl phosphate <=> 3-Phospho-D-glycerate. ATP + 3-Phospho-D-glycerate <=> ADP + 3-Phospho-D-glyceroyl phosphate (R01512, EC 2.7.2.3). Catalysed by phosphoglycerate kinase: pgk (BG910_05610).
4) 3-Phospho-D-glycerate <=> 2-Phospho-D-glycerate. 2-Phospho-D-glycerate <=> 3-Phospho-D-glycerate (R01518, EC 5.4.2.11). Catalysed by 2,3-bisphosphoglycerate-dependent phosphoglycerate mutase: gpmA (BG910_06700).
5) 2-Phospho-D-glycerate <=> Phosphoenolpyruvate. 2-Phospho-D-glycerate <=> Phosphoenolpyruvate + H2O (R00658, EC 4.2.1.11). Catalysed by enolase 1/2/3: BG910_02230.
6) Phosphoenolpyruvate => Pyruvate. ATP + Pyruvate <=> ADP + Phosphoenolpyruvate (R00200, EC 2.7.1.40). Catalysed by pyruvate kinase: pyk (BG910_06110).

## Reaction sequence 4
1) beta-D-Glucose 6-phosphate => D-Glucono-1,5-lactone 6-phosphate. Reaction R02736 (zwf), as in step 1 of reaction sequence 1.
2) D-Glucono-1,5-lactone 6-phosphate => 6-Phospho-D-gluconate. Reaction R02035 (pgl), as in step 2 of reaction sequence 1.
3) 6-Phospho-D-gluconate => 2-Dehydro-3-deoxy-6-phospho-D-gluconate. 6-Phospho-D-gluconate <=> 2-Dehydro-3-deoxy-6-phospho-D-gluconate + H2O (R02036, EC 4.2.1.12). Catalysed by phosphogluconate dehydratase: edd (BG910_00970).
4) 2-Dehydro-3-deoxy-6-phospho-D-gluconate <=> D-Glyceraldehyde 3-phosphate + Pyruvate (R05605, EC 4.1.2.14). Catalysed by 2-dehydro-3-deoxyphosphogluconate aldolase / (4S)-4-hydroxy-2-oxoglutarate aldolase: BG910_00975.

## Reaction sequence 5
1) L-Serine => O-Acetyl-L-serine. L-Serine + Acetyl-CoA <=> O-Acetyl-L-serine + CoA (R00586, EC 2.3.1.30). Catalysed by serine O-acetyltransferase: cysE (BG910_09780).
2) O-Acetyl-L-serine + Hydrogen sulfide => L-Cysteine. O-Acetyl-L-serine + Hydrogen sulfide <=> L-Cysteine + Acetate (R00897, EC 2.5.1.47). Catalysed by cysteine synthase: cysK (BG910_01980).

## Reaction sequence 6
1) Acetyl-CoA <=> Acetyl phosphate. Acetyl-CoA + Orthophosphate <=> CoA + Acetyl phosphate (R00230, EC 2.3.1.8). Catalysed by phosphate acetyltransferase: BG910_09035.
2) Acetyl phosphate <=> Acetate. ATP + Acetate <=> ADP + Acetyl phosphate (R00315, EC 2.7.2.1). Catalysed by acetate kinase: BG910_08930.

## Reaction sequence 7 (genes listed for only part of it)
1) CO2 + D-Ribulose 1,5-bisphosphate => 3-Phospho-D-glycerate. Reaction R00024. No gene is listed for this step.
2) 3-Phospho-D-glycerate <=> 3-Phospho-D-glyceroyl phosphate. Reaction R01512 (pgk), as in step 3 of reaction sequence 3.
3) 3-Phospho-D-glyceroyl phosphate <=> D-Glyceraldehyde 3-phosphate. Reaction R01061 (gap), as in step 2 of reaction sequence 3.
4) D-Glyceraldehyde 3-phosphate <=> Glycerone phosphate. Reaction R01015 (BG910_03355), as in step 1 of reaction sequence 3.
5) D-Glyceraldehyde 3-phosphate + Glycerone phosphate <=> D-Fructose 1,6-bisphosphate. D-Fructose 1,6-bisphosphate <=> Glycerone phosphate + D-Glyceraldehyde 3-phosphate (R01068, EC 4.1.2.13). Catalysed by fructose-bisphosphate aldolase, class II: BG910_04060.
6) D-Fructose 1,6-bisphosphate => D-Fructose 6-phosphate. D-Fructose 1,6-bisphosphate + H2O <=> D-Fructose 6-phosphate + Orthophosphate (R00762, EC 3.1.3.11). Catalysed by fructose-1,6-bisphosphatase I: BG910_02275.
7) D-Fructose 6-phosphate + D-Glyceraldehyde 3-phosphate <=> D-Erythrose 4-phosphate + D-Xylulose 5-phosphate. Reaction R01067 (tkt), as in step 8 of reaction sequence 1.
8) D-Erythrose 4-phosphate + Glycerone phosphate => Sedoheptulose 1,7-bisphosphate. Sedoheptulose 1,7-bisphosphate <=> Glycerone phosphate + D-Erythrose 4-phosphate (R01829, EC 4.1.2.13). Catalysed by fructose-bisphosphate aldolase, class II: BG910_04060.
9) From the product of step 7: D-Erythrose 4-phosphate + D-Fructose 6-phosphate <=> Sedoheptulose 7-phosphate + D-Glyceraldehyde 3-phosphate. Reaction R08575 (tal), as in step 7 of reaction sequence 1.
10) From the product of step 8: Sedoheptulose 1,7-bisphosphate => Sedoheptulose 7-phosphate. Reaction R01845. No gene is listed for this step.
11) Sedoheptulose 7-phosphate + D-Glyceraldehyde 3-phosphate <=> D-Ribose 5-phosphate + D-Xylulose 5-phosphate. Reaction R01641 (tkt), as in step 6 of reaction sequence 1.
12) D-Ribose 5-phosphate <=> D-Ribulose 5-phosphate. Reaction R01056 (BG910_00890), as in step 5 of reaction sequence 1.
13) From the product of step 11: D-Xylulose 5-phosphate <=> D-Ribulose 5-phosphate. Reaction R01529 (BG910_00875), as in step 4 of reaction sequence 1.
14) D-Ribulose 5-phosphate => D-Ribulose 1,5-bisphosphate. Reaction R01523. No gene is listed for this step.

## Reaction sequence 8 (genes listed for only part of it)
1) 3-Phospho-D-glycerate => 3-Phosphonooxypyruvate. Reaction R01513. No gene is listed for this step.
2) 3-Phosphonooxypyruvate => O-Phospho-L-serine. O-Phospho-L-serine + 2-Oxoglutarate <=> 3-Phosphonooxypyruvate + L-Glutamate (R04173, EC 2.6.1.52). Catalysed by phosphoserine aminotransferase: serC (BG910_01655).
3) O-Phospho-L-serine => L-Serine. O-Phospho-L-serine + H2O <=> L-Serine + Orthophosphate (R00582, EC 3.1.3.3). Catalysed by phosphoserine phosphatase: serB (BG910_08430).

## Reaction sequence 9 (genes listed for only part of it)
1) Phosphoenolpyruvate => Oxaloacetate. Orthophosphate + Oxaloacetate <=> H2O + Phosphoenolpyruvate + CO2 (R00345, EC 4.1.1.31). Catalysed by phosphoenolpyruvate carboxylase: BG910_04590.
2) Oxaloacetate <=> (S)-Malate. Reaction R00343. No gene is listed for this step.
3) (S)-Malate <=> Pyruvate + CO2. (S)-Malate + NADP+ <=> Pyruvate + CO2 + NADPH + H+ (R00216, EC 1.1.1.40). Catalysed by malate dehydrogenase (oxaloacetate-decarboxylating)(NADP+): BG910_08835.
4) Pyruvate => Phosphoenolpyruvate. Reaction R00206. No gene is listed for this step.

## Further reactions
Acetyl-CoA => Malonyl-CoA. ATP + Acetyl-CoA + HCO3- <=> ADP + Orthophosphate + Malonyl-CoA (R00742, EC 6.4.1.2). Catalysed by acetyl-CoA carboxylase, biotin carboxylase subunit: accC (BG910_03260); acetyl-CoA carboxylase carboxyl transferase subunit alpha: BG910_11655; acetyl-CoA carboxylase carboxyl transferase subunit beta: BG910_02260; acetyl-CoA carboxylase biotin carboxyl carrier protein: accB (BG910_03255).
Pyruvate => Phosphoenolpyruvate. ATP + Pyruvate + H2O <=> AMP + Phosphoenolpyruvate + Orthophosphate (R00199, EC 2.7.9.2). Catalysed by pyruvate, water dikinase: BG910_09260.
alpha-D-Glucose => alpha-D-Glucose 6-phosphate. ATP + alpha-D-Glucose <=> ADP + alpha-D-Glucose 6-phosphate (R01786, EC 2.7.1.2). Catalysed by glucokinase: BG910_00955.
Hydrogen peroxide => Oxygen. 2 Hydrogen peroxide <=> Oxygen + 2 H2O (R00009, EC 1.11.1.6). Catalysed by catalase: BG910_04170.
Glycine => L-Serine. 5,10-Methylenetetrahydrofolate + Glycine + H2O <=> Tetrahydrofolate + L-Serine (R00945, EC 2.1.2.1). Catalysed by glycine hydroxymethyltransferase: glyA (BG910_11500).
Hydroxypyruvate => D-Glycerate. D-Glycerate + NAD+ <=> Hydroxypyruvate + NADH + H+ (R01388, EC 1.1.1.29). Catalysed by glycerate dehydrogenase: BG910_05800.
Glycine => Ammonia. Glycine + Tetrahydrofolate + NAD+ <=> 5,10-Methylenetetrahydrofolate + Ammonia + CO2 + NADH + H+ (R01221, EC 1.4.1.27). Catalysed by dihydrolipoyl dehydrogenase: lpdA, BG910_02190; glycine cleavage system H protein: gcvH (BG910_09110).
Formate + Tetrahydrofolate => 10-Formyltetrahydrofolate. Tetrahydrofolate + Formate + ATP <=> ADP + Orthophosphate + 10-Formyltetrahydrofolate (R00943, EC 6.3.4.3). Catalysed by formate--tetrahydrofolate ligase: BG910_07745.
10-Formyltetrahydrofolate => 5,10-Methenyltetrahydrofolate. 5,10-Methenyltetrahydrofolate + H2O <=> 10-Formyltetrahydrofolate + H+ (R01655, EC 3.5.4.9). Catalysed by methylenetetrahydrofolate dehydrogenase (NADP+) / methenyltetrahydrofolate cyclohydrolase: BG910_03600.
5,10-Methenyltetrahydrofolate => 5,10-Methylenetetrahydrofolate. 5,10-Methylenetetrahydrofolate + NADP+ <=> 5,10-Methenyltetrahydrofolate + NADPH (R01220, EC 1.5.1.5). Catalysed by methylenetetrahydrofolate dehydrogenase (NADP+) / methenyltetrahydrofolate cyclohydrolase: BG910_03600.
5,10-Methylenetetrahydrofolate => 5-Methyltetrahydrofolate. 5-Methyltetrahydrofolate + NAD+ <=> 5,10-Methylenetetrahydrofolate + NADH + H+ (R07168, EC 1.5.1.54). Catalysed by methylenetetrahydrofolate reductase (NADH): metF (BG910_02435).
Dihydrolipoylprotein => Lipoylprotein. Dihydrolipoylprotein + NAD+ <=> Lipoylprotein + NADH + H+ (R03815, EC 1.8.1.4). Catalysed by dihydrolipoyl dehydrogenase: lpdA, BG910_02190.
D-Ribose 5-phosphate <=> 5-Phospho-alpha-D-ribose 1-diphosphate. ATP + D-Ribose 5-phosphate <=> AMP + 5-Phospho-alpha-D-ribose 1-diphosphate (R01049, EC 2.7.6.1). Catalysed by ribose-phosphate pyrophosphokinase: BG910_10760.
(Z)-But-2-ene-1,2,3-tricarboxylate <=> (2S,3R)-3-Hydroxybutane-1,2,3-tricarboxylate. (2S,3R)-3-Hydroxybutane-1,2,3-tricarboxylate <=> (Z)-But-2-ene-1,2,3-tricarboxylate + H2O (R04425, EC 4.2.1.99). Catalysed by aconitate hydratase 2 / 2-methylisocitrate dehydratase: acnB.
Pyruvate => Acetyl-CoA. Pyruvate + CoA + NAD+ <=> Acetyl-CoA + CO2 + NADH + H+ (R00209, EC 1.2.1.104). Catalysed by pyruvate dehydrogenase E1 component: aceE (BG910_00810); dihydrolipoyl dehydrogenase: lpdA, BG910_02190; pyruvate dehydrogenase E2 component (dihydrolipoyllysine-residue acetyltransferase): aceF (BG910_00805).
2-Oxoglutarate => Succinyl-CoA. 2-Oxoglutarate + CoA + NAD+ <=> Succinyl-CoA + CO2 + NADH + H+ (R08549, EC 1.2.1.105). Catalysed by 2-oxoglutarate dehydrogenase E1 component: BG910_01935; dihydrolipoyl dehydrogenase: lpdA, BG910_02190; 2-oxoglutarate dehydrogenase E2 component (dihydrolipoamide succinyltransferase): BG910_01930.
alpha-D-Glucose 6-phosphate <=> beta-D-Fructose 6-phosphate (R02740, EC 5.3.1.9). Catalysed by glucose-6-phosphate isomerase: BG910_00945, BG910_07015.
L-Serine => Ammonia + Pyruvate. L-Serine <=> Pyruvate + Ammonia (R00220, EC 4.3.1.17, 4.3.1.19). Catalysed by L-serine dehydratase: BG910_10555; threonine dehydratase: ilvA (BG910_09440).
Ammonia => Carbamoyl phosphate. ATP + Ammonia + HCO3- <=> ADP + Carbamoyl phosphate + H2O (R00150, EC 2.7.2.2). Catalysed by carbamate kinase: arcC (BG910_03845).
Formate => CO2. Formate + NAD+ <=> H+ + CO2 + NADH (R00519, EC 1.17.1.9). Catalysed by formate dehydrogenase iron-sulfur subunit: fdxH (BG910_02445); formate dehydrogenase subunit gamma: BG910_02440.
D-Gluconic acid => 6-Phospho-D-gluconate. ATP + D-Gluconic acid <=> ADP + 6-Phospho-D-gluconate (R01737, EC 2.7.1.12). Catalysed by gluconokinase: BG910_04330.
Formaldehyde => Formate. S-Formylglutathione + H2O <=> Formate + Glutathione (R00527, EC 3.1.2.12). Catalysed by S-formylglutathione hydrolase: fghA (BG910_00760).

The pathway described above: Carbon metabolism - Neisseria chenwenguii
KEGG pathway nei01200
Class: Pathway map

Carbon metabolism is the most basic aspect of life. This map presents an overall view of central carbon metabolism, where the number of carbons is shown for each compound denoted by a circle, excluding a cofactor (CoA, CoM, THF, or THMPT) that is replaced by an asterisk. The map contains carbon utilization pathways of glycolysis (map00010), pentose phosphate pathway (map00030), and citrate cycle (map00020), and six known carbon fixation pathways (map00710 and map00720) as well as some pathways of methane metabolism (map00680). The six carbon fixation pathways are: (1) reductive pentose phosphate cycle (Calvin cycle) in plants and cyanobacteria that perform oxygenic photosynthesis, (2) reductive citrate cycle in photosynthetic green sulfur bacteria and some chemolithoautotrophs, (3) 3-hydroxypropionate bi-cycle in photosynthetic green nonsulfur bacteria, two variants of 4-hydroxybutyrate pathways in Crenarchaeota called (4) hydroxypropionate-hydroxybutyrate cycle and (5) dicarboxylate-hydroxybutyrate cycle, and (6) reductive acetyl-CoA pathway in methanogenic bacteria.

## Modules complete in this genome
Cysteine biosynthesis, serine => cysteine (M00021)
Citrate cycle, first carbon oxidation, oxaloacetate => 2-oxoglutarate (M00010)
Citrate cycle, second carbon oxidation, 2-oxoglutarate => oxaloacetate (M00011)
Glycolysis, core module involving three-carbon compounds (M00002)
Pentose phosphate pathway (Pentose phosphate cycle) (M00004)
PRPP biosynthesis, ribose-5P => PRPP (M00005)
Pentose phosphate pathway, oxidative phase, glucose-6P => ribulose-5P (M00006)
Pentose phosphate pathway, non-oxidative phase, fructose-6P => ribose-5P (M00007)
Entner-Doudoroff pathway, glucose-6P => glyceraldehyde-3P + pyruvate (M00008)
Citrate cycle (TCA cycle, Krebs cycle) (M00009)
Phosphate acetyltransferase-acetate kinase pathway, acetyl-CoA => acetate (M00579)
Pyruvate oxidation, pyruvate => acetyl-CoA (M00307)
